One subsystem of Path2Models BMID000000142201, a genome-scale metabolic model of Thioflavicoccus mobilis 8321: 6 reactions and 5 genes.
The model assigns no subsystems; reactions are grouped by the KEGG pathway of their KEGG reaction, so a group may be only a fragment of its pathway. Arrows are two-way because the pipeline did not curate directions.

1. Succinate-semialdehyde:NADP+ oxidoreductase, EC 1.2.1.16, 1.2.1.79
   2 H(+) + succinate(2-) + NADPH <-> 4-oxobutanoate + H2O + NADP(+)  (intracellular)
   Genes: Thimo_1234
   KEGG R00714

2. Succinate-semialdehyde:NAD+ oxidoreductase, EC 1.2.1.16, 1.2.1.24
   2 H(+) + NADH(2-) + succinate(2-) <-> 4-oxobutanoate + H2O + NAD(+)  (intracellular)
   Genes: Thimo_1234
   KEGG R00713

3. 3,4-dihydroxyphenylethyleneglycol:NAD+ oxidoreductase, EC 1.1.1.1
   3,4-dihydroxyphenylethyleneglycol + NAD(+) <-> H(+) + NADH(2-) + 3,4-dihydroxymandelaldehyde  (intracellular)
   Genes: Thimo_1384
   KEGG R04880

4. L-tyrosine:2-oxoglutarate aminotransferase, EC 2.6.1.1, 2.6.1.5, 2.6.1.57, 2.6.1.9
   2-oxoglutarate + L-tyrosine zwitterion <-> 3-(4-hydroxyphenyl)pyruvate + L-glutamate  (intracellular)
   Genes: Thimo_1818 or Thimo_1303 or Thimo_2747
   KEGG R00734

5. L-Tyrosine:oxygen oxidoreductase (deaminating), EC 1.4.3.2
   H(+) + H2O + dioxygen + L-tyrosine zwitterion <-> H(+) + NH4(+) + 3-(4-hydroxyphenyl)pyruvate + hydrogen peroxide  (intracellular)
   Genes: Thimo_1303 or Thimo_1818 or Thimo_2747
   KEGG R00729

6. L-tyrosine:pyruvate aminotransferase, EC 2.6.1.58
   pyruvate + L-tyrosine zwitterion <-> 3-(4-hydroxyphenyl)pyruvate + L-alanine zwitterion  (intracellular)
   Genes: Thimo_1303 or Thimo_1818 or Thimo_2747
   KEGG R09254

Subsystem: Tyrosine metabolism